KBase model GCF_001653755.1: Lipopolysaccharide Biosynthesis / Recycling
Organism: Dokdonia donghaensis DSW-1
10 reactions.
The model file names no subsystems; reactions are grouped by the subsystem or pathway that their identifiers have in BiGG, VMH, KEGG or MetaCyc, so a group may be only a fragment of its pathway.

1. LPS heptose kinase I (LPS core synthesis)
   ATP + heptosyl-heptosyl-kdo2-lipidA → ADP + 4 H+ + phospho-heptosyl-heptosyl-kdo2-lipidA  (cytosol)

2. heptosyltransferase III (LPS core synthesis)
   ADP-L-glycero-D-manno-heptose + phospho-heptosyl-heptosyl-kdo2-lipidA → ADP + heptosyl-phospho-heptosyl-heptosyl-kdo2-lipidA  (cytosol)

3. LPS heptose kinase II (LPS core synthesis)
   ATP + heptosyl-phospho-heptosyl-heptosyl-kdo2-lipidA → ADP + H+ + phospho-heptosyl-phospho-heptosyl-heptosyl-kdo2-lipidA  (cytosol)

4. 3-deoxy-D-manno-octulosonic acid transferase III (LPS core biosynthesis)
   CMP-KDO + phospho-heptosyl-phospho-heptosyl-heptosyl-kdo2-lipidA → CMP + H+ + kdo-phospho-heptosyl-phospho-heptosyl-heptosyl-kdo2-lipidA  (cytosol)

5. rhamnosyltransferase I (LPS core biosynthesis)
   4 H+ + dTDP-rhamnose + kdo-phospho-heptosyl-phospho-heptosyl-heptosyl-kdo2-lipidA → dTDP + inner core oligosaccharide lipid A  (cytosol)

6. glucosyltransferase I (LPS core synthesis)
   UDP-glucose + inner core oligosaccharide lipid A → UDP + 4 H+ + glucosyl-inner core oligosaccharide lipid A  (cytosol)

7. galactosyltransferase I (LPS core synthesis)
   UDP-glucose + glucosyl-inner core oligosaccharide lipid A → UDP + galactosyl-glucosyl-inner core oligosaccharide lipid A  (cytosol)

8. glucosyltransferase II (LPS core synthesis)
   UDP-glucose + galactosyl-glucosyl-inner core oligosaccharide lipid A → UDP + glucosyl-galactosyl-glucosyl-inner core oligosaccharide lipid A  (cytosol)

9. glucosyltransferase III (LPS core synthesis)
   UDP-glucose + glucosyl-galactosyl-glucosyl-inner core oligosaccharide lipid A → UDP + glucosyl-glucosyl-galactosyl-glucosyl-inner core oligosaccharide lipid A  (cytosol)

10. heptosyltransferase IV (LPS core synthesis)
   ADP-L-glycero-D-manno-heptose + glucosyl-glucosyl-galactosyl-glucosyl-inner core oligosaccharide lipid A → ADP + core oligosaccharide lipid A  (cytosol)